PROTEIN MODIFICATION in an organism or community that the file does not name
Subsystem of reduced_model_S34 (LewisLabUCSD/iCHO3K), a genome-scale metabolic model of an organism or community that the file does not name. It holds 3 reactions and 199 genes.

1. [Protein ADP-Ribosylarginine] Hydrolase (HMR_7624)
   h2o + protein-omega-n-(adenosine-5'-diphosphate-d-ribosyl)-l-arginine -> protein-l-arginine + adpribose c15h21n5o14p2  (cytosol)
   Genes: Adprh

2. Receptor Protein-Tyrosine Kinase (HMR_7617)
   atp c10h12n5o13p3 + protein-tyrosine -> adp c10h12n5o10p2 + protein tyrosine phosphate  (cytosol)
   Genes: Fgr or Matk or Dyrk4 or Btk or Fyn or Clk1 or Insrr or Musk or Map2k3 or Flt4 or Epha3 or Ros1 or Styk1 or Tnk2 or Ltk or Erbb3 or Map2k4 or Tie1 or Fgfr2 or Fgfr3 or Tesk2 or Epha8 or LOC100774072 or Map2k7 or Fgfr1 or Tyro3 or Jak2 or Abl1 or Ptk6 or Hck or Bmx or Flt1 or Csk or Dyrk1b or Tyk2 or Jak3 or Met or Ephb6 or Tesk1 or LOC100771767 or Frk or LOC100774485 or Ttk or Clk4 or Itk or Pdgfrb or LOC100767740 or Epha4 or Tek or Ptk2b or Flt3 or Map2k2 or Dyrk2 or Kdr or Ephb2 or Pdgfra or Epha7 or Tec or Blk or Map2k5 or Igf1r or Ntrk3 or Erbb2 or Lmtk3 or Epha2 or Abl2 or Dyrk3 or Epha5 or Egfr or Epha1 or Fer or Mertk or Ephb1 or Kit or Dyrk1a or Fgfr4 or Jak1 or Ddr2 or Mst1r or Lmtk2 or Syk or Ret or Axl or Spryd3 or Pbk or Ror2 or Ptk2 or Alk or Insr or Peak1 or Tnk1 or Clk2 or Erbb4 or Clk3 or Prag1 or Fes or Csf1r or Ephb3 or Lck or Epha10 or Ror1 or Ephb4 or Src or Ntrk1 or Ddr1 or Lyn

3. Protein-Tyrosine-Phosphate Phosphohydrolase (HMR_7618)
   h2o + protein tyrosine phosphate -> phosphate + protein-tyrosine  (cytosol)
   Genes: Mtmr3 or Ptprz1 or Ptpro or Cdkn3 or Ptprn2 or Dusp9 or Mtmr4 or Ptpn5 or Eya4 or Ptp4a2 or LOC100755361 or Dusp15 or Ssh2 or Dusp4 or Ptpre or Ptpn4 or LOC100757114 or Dusp18 or Dusp19 or Dusp2 or LOC100758361 or Ptpn20 or Dusp5 or Ptpn12 or Ptpn6 or Dusp22 or Cdc14b or Ubash3a or Ptprd or LOC100760949 or Ptpn1 or Dusp3 or Ptprg or Ptpn14 or Dusp26 or Ptprm or Ptprc or Ssh3 or LOC100762307 or Ptpn7 or Ptpn22 or Ptp4a1 or LOC100763249 or Dusp29 or Ptpmt1 or Pten or LOC100764354 or Dusp6 or Ptpn23 or Ptprr or Ptprh or Ptprb or Ptpn3 or Ptprj or Dusp7 or Cdc25b or Ptpn9 or LOC100766206 or Ptprf or Epm2a or Ptpru or Cdc25a or Dusp14 or Styxl2 or Dusp8 or LOC100768982 or Eya2 or Dusp1 or Ptpra or Pgp or Ptprs or Dusp11 or Ptpn11 or Dusp23 or Eya3 or Ptprt or Cdc14a or Eya1 or Ptp4a3 or Ssh1 or Ptpn18 or Cdc25c or Acp1 or Dusp10 or Ptprq or Dusp16 or Dusp12 or LOC103158664 or Ptpn2 or Ptpn21 or LOC113830718 or Dusp28